Purine catabolism in Clostridium perfringens SM101
Subsystem of AGORA2 Clostridium perfringens SM101, a genome-scale metabolic model of Clostridium perfringens SM101, version 2.01. It holds 10 reactions and 12 genes.

1. 5aizc decarboxylase, EC 4.1.1.21
   5-amino-1-(5-phospho-D-ribosyl)imidazole-4-carboxylate + proton -> 5-amino-1-(5-phospho-D-ribosyl)imidazole + Carbon dioxide  (cytosol)
   Genes: (CPR_RS03425 and unknown gene) or CPR_RS03425

2. Adenosine Deaminase, EC 3.5.4.4
   Adenosine + Water + proton -> Inosine + Ammonium  (cytosol)
   Genes: CPR_RS12590

3. Purine-Nucleoside Phosphorylase (Inosine), EC 2.4.2.1, 2.4.2.15
   Inosine + hydrogenphosphate <-> Hypoxanthine + alpha-D-Ribose 1-phosphate  (cytosol)
   Genes: CPR_RS06965 or CPR_RS12535

4. Purine-Nucleoside Phosphorylase (Deoxyinosine), EC 2.4.2.1, 2.4.2.4
   Deoxyinosine + hydrogenphosphate <-> 2-Deoxy-D-ribose 1-phosphate + Hypoxanthine  (cytosol)
   Genes: CPR_RS06965 or CPR_RS12535

5. Purine-Nucleoside Phosphorylase (Deoxyadenosine), EC 2.4.2.1
   2-deoxyadenosine + hydrogenphosphate <-> 2-Deoxy-D-ribose 1-phosphate + Adenine  (cytosol)
   Genes: CPR_RS12535 or CPR_RS06965

6. Purine-Nucleoside Phosphorylase (Deoxyguanosine), EC 2.4.2.1, 2.4.2.4
   Deoxyguanosine + hydrogenphosphate <-> 2-Deoxy-D-ribose 1-phosphate + Guanine  (cytosol)
   Genes: CPR_RS12535 or CPR_RS06965

7. Purine-Nucleoside Phosphorylase (Guanosine), EC 2.4.2.1, 2.4.2.15
   Guanosine + hydrogenphosphate <-> Guanine + alpha-D-Ribose 1-phosphate  (cytosol)
   Genes: CPR_RS12535 or CPR_RS06965

8. 5-Nucleotidase (IMP), EC 3.1.3.5, 3.1.3.99
   Water + IMP -> Inosine + hydrogenphosphate  (cytosol)
   Genes: CPR_RS09590 or CPR_RS09595

9. xanthine phosphoribosyltransferase, EC 2.4.2.22, 2.4.2.8
   5-Phospho-alpha-D-ribose 1-diphosphate + Xanthine -> Diphosphate + Xanthosine 5-phosphate  (cytosol)
   Genes: 289380.15.1265.peg or 289380.15.295.peg

10. Xanthine phosphoribosyltransferase, reversible, EC 2.4.2.22, 2.4.2.8
   Diphosphate + Xanthosine 5-phosphate <-> 5-Phospho-alpha-D-ribose 1-diphosphate + Xanthine  (cytosol)
   Genes: (CPR_RS09645 or CPR_RS12380) or (CPR_RS01650 or CPR_RS06460)

Genes: CPR_RS03425, CPR_RS12590, CPR_RS09590, CPR_RS09595, CPR_RS12535, CPR_RS06965, 289380.15.1265.peg, 289380.15.295.peg, CPR_RS09645, CPR_RS12380, CPR_RS01650, CPR_RS06460